Path2Models BMID000000140397: Synthesis and degradation of ketone bodies
Organism: Edwardsiella tarda (strain EIB202)
3 reactions and 3 genes.
The model assigns no subsystems; reactions are grouped by the KEGG pathway of their KEGG reaction, so a group may be only a fragment of its pathway. Arrows are two-way because the pipeline did not curate directions.

reaction | equation | compartment | EC | gene rule | PMID
Acetyl-CoA:acetyl-CoA C-acetyltransferase | CoA + acetoacetyl-CoA(4-) ⇌ 2 acetyl-CoA(4-) | intracellular | 2.3.1.16, 2.3.1.9 | ETAE_2015 | -
(S)-3-hydroxy-3-methylglutaryl-CoA acetoacetate-lyase (acetyl-CoA-forming) | acetoacetate + acetyl-CoA(4-) ⇌ (3S)-3-hydroxy-3-methylglutaryl-CoA(5-) | intracellular | 4.1.3.4 | ETAE_2032 | -
(R)-3-Hydroxybutanoate:NAD+ oxidoreductase | (R)-3-hydroxybutanoate + NAD(+) ⇌ H(+) + NADH(2-) + acetoacetate | intracellular | 1.1.1.30 | ETAE_2118 | -